v4.1.2 (Halion1/dFBA-Y.lipo): Riboflavin metabolism
Organism: Yarrowia lipolytica
12 reactions and 9 genes.

1. 3,4-dihydroxy-2-butanone-4-phosphate synthase, EC 4.1.99.12
   D-ribulose 5-phosphate -> 2-hydroxy-3-oxobutyl phosphate + formate + H+  (cytoplasm)
   Genes: YALI0B08965g
   Evidence: PMID 12595523
   Note: Reaction included due to orthology and bidirectional BLAST with S. cerevisiae gene, added by getModelFromHomology

2. riboflavin synthase, EC 2.5.1.78
   2-hydroxy-3-oxobutyl phosphate + 5-amino-6-(D-ribitylamino)uracil -> 6,7-dimethyl-8-(1-D-ribityl)lumazine + 2 H2O + phosphate  (cytoplasm)
   Genes: YALI0A12045g
   Note: Reaction included due to orthology with S. cerevisiae gene, added by getModelFromHomology

3. riboflavin synthase, EC 2.5.1.9
   2 6,7-dimethyl-8-(1-D-ribityl)lumazine -> 5-amino-6-(D-ribitylamino)uracil + riboflavin  (cytoplasm)
   Genes: YALI0C01111g
   Note: Reaction included due to orthology and bidirectional BLAST with S. cerevisiae gene, added by getModelFromHomology

4. riboflavin kinase, EC 2.7.1.26
   ATP + riboflavin -> ADP + FMN + H+  (cytoplasm)
   Genes: YALI0B01826g
   Note: Reaction included due to orthology with S. cerevisiae gene, added by getModelFromHomology

5. FMN adenylyltransferase, EC 2.7.7.2
   ATP + FMN + H+ -> diphosphate + FAD  (cytoplasm)
   Genes: YALI0D25564g
   Note: Reaction included due to orthology with S. cerevisiae gene, added by getModelFromHomology

6. acid phosphatase (secreted), EC 3.1.3.2
   H2O + FMN -> phosphate + riboflavin  (extracellular)
   Genes: YALI0C06930g
   Evidence: PMID 13405892
   Note: Reaction curated in iYali4.0

7. GTP cyclohydrolase II, EC 3.5.4.25
   GTP + 3 H2O -> 2,5-diamino-4-hydroxy-6-(5-phosphoribosylamino)pyrimidine + diphosphate + formate + 2 H+  (cytoplasm)
   Genes: YALI0E02288g
   Note: Reaction included due to orthology and bidirectional BLAST with S. cerevisiae gene, added by getModelFromHomology

8. 2,5-diamino-6-ribosylamino-4(3H)-pyrimidinone 5'-phosphate reductase (NADPH), EC 1.1.1.302
   2,5-diamino-4-hydroxy-6-(5-phosphoribosylamino)pyrimidine + H+ + NADPH -> 2,5-diamino-6-(5-phosphono)ribitylamino-4(3H)-pyrimidinone + NADP(+)  (cytoplasm)
   Genes: YALI0D06501g
   Evidence: PMID 9068650
   Note: Reaction included due to orthology and bidirectional BLAST with S. cerevisiae gene, added by getModelFromHomology

9. 2,5-diamino-6-ribitylamino-4(3H)-pyrimidinone 5'-phosphate deaminase, EC 3.5.4.26, 5.4.99.28
   2,5-diamino-6-(5-phosphono)ribitylamino-4(3H)-pyrimidinone + H+ + H2O -> 5-amino-6-(5-phosphoribitylamino)uracil + ammonium  (cytoplasm)
   Genes: YALI0F12199g
   Evidence: PMID 9068650
   Note: Reaction included due to orthology and bidirectional BLAST with S. cerevisiae gene, added by getModelFromHomology

10. riboflavin kinase, EC 2.7.1.26
   ATP + riboflavin -> ADP + FMN + H+  (mitochondrion)
   Genes: YALI0B01826g
   Note: Reaction included due to orthology with S. cerevisiae gene, added by getModelFromHomology

11. thiamin diphosphatase, EC 3.1.3.2
   2 H2O + TDP -> H+ + 2 phosphate + thiamine  (extracellular)
   Genes: YALI0C06930g
   Note: Reaction curated in iYali4.0

12. thiamin phosphatase, EC 3.1.3.2
   H2O + TMP -> phosphate + thiamine  (extracellular)
   Genes: YALI0C06930g
   Note: Reaction curated in iYali4.0

Genes: YALI0F12199g, YALI0D06501g, YALI0B08965g, YALI0C06930g, YALI0D25564g, YALI0E02288g, YALI0B01826g, YALI0A12045g, YALI0C01111g